Path2Models BMID000000140421: Arginine and proline metabolism
Organism: Acidithiobacillus ferrooxidans (strain ATCC 53993)
46 reactions and 54 genes.
The model assigns no subsystems; reactions are grouped by the KEGG pathway of their KEGG reaction, so a group may be only a fragment of its pathway. Arrows are two-way because the pipeline did not curate directions.

reaction | equation | compartment | EC | gene rule | PMID
MNXR32767_i: L-Glutamate:ammonia ligase (ADP-forming) | H(+) + L-glutamine zwitterion + ADP + phosphate <-> NH4(+) + ATP + L-glutamate | intracellular | 6.3.1.2 | Lferr_0626 or MetaCyc_GHE0_639_MONOMER | -
MNXR30582_i: acetyl-CoA:L-glutamate N-acetyltransferase | H(+) + CoA + N-acetyl-L-glutamate(2-) <-> acetyl-CoA(4-) + L-glutamate | intracellular | 2.1.4.1, 2.3.1.1 | Lferr_0402 or Lferr_0813 or MetaCyc_GHE0_405_MONOMER or MetaCyc_GHE0_829_MONOMER | -
MNXR30610_i: N2-Acetyl-L-ornithine:2-oxoglutarate aminotransferase | 2-oxoglutarate + N(2)-acetyl-L-ornithine zwitterion <-> 2-acetamido-5-oxopentanoate + L-glutamate | intracellular | 2.6.1.11 | Lferr_0570 or MetaCyc_GHE0_583_MONOMER | -
MNXR571_i: N-acetyl-L-glutamate-5-semialdehyde:NADP+ 5-oxidoreductase (phosphrylating) | H(+) + N-acetyl-L-gamma-glutamyl phosphate(3-) + NADPH <-> 2-acetamido-5-oxopentanoate + NADP(+) + phosphate | intracellular | 1.2.1.38 | Lferr_2679 or MetaCyc_GHE0_2729_MONOMER | -
MNXR55820_i: L-Proline:NADP+ 5-oxidoreductase | 2 H(+) + (S)-1-pyrroline-5-carboxylate + NADPH <-> L-proline + NADP(+) | intracellular | 1.5.1.2 | Lferr_0439 or MetaCyc_GHE0_442_MONOMER | -
MNXR3012_i: trans-4-Hydroxy-L-proline:NADP+ 5-oxidoreductase | H(+) + H(+) + NADPH + 1-pyrroline-3-hydroxy-5-carboxylate <-> NADP(+) + trans-4-hydroxy-L-proline zwitterion | intracellular | 1.5.1.12, 1.5.1.2 | Lferr_0439 | -
MNXR4440_i: L-Proline,2-oxoglutarate:oxygen oxidoreductase (4-hydroxylating) | CO(2) + succinate(2-) + trans-4-hydroxy-L-proline zwitterion <-> L-proline + 2-oxoglutarate + dioxygen | intracellular | 1.14.11.-, 1.14.11.2, 1.14.11.29 | Lferr_2737 | -
MNXR59766_i: L-erythro-4-hydroxyglutamate:2-oxoglutarate aminotransferase | 2-oxoglutarate + 4-hydroxy-L-glutamate(1-) <-> L-glutamate + D-4-hydroxy-2-oxoglutarate | intracellular | 2.6.1.1, 2.6.1.23 | Lferr_1687 | -
MNXR59767_i: D-Aspartate:2-oxoglutarate aminotransferase | 4-hydroxy-L-glutamate(1-) + oxaloacetate <-> D-4-hydroxy-2-oxoglutarate + D-aspartate(1-) | intracellular | 2.6.1.21 | Lferr_1687 | -
MNXR33559_i: N2-Acetyl-L-ornithine:L-glutamate N-acetyltransferase | L-ornithinium(1+) + N-acetyl-L-glutamate(2-) <-> N(2)-acetyl-L-ornithine zwitterion + L-glutamate | intracellular | 2.3.1.35 | Lferr_0402 or MetaCyc_GHE0_405_MONOMER | -
MNXR437_i: N2-Acetyl-L-ornithine amidohydrolase | H2O + N(2)-acetyl-L-ornithine zwitterion <-> L-ornithinium(1+) + acetate | intracellular | 3.5.1.14, 3.5.1.16 | Lferr_0402 or MetaCyc_GHE0_498_MONOMER | -
MNXR3940_i: Carbamoyl-phosphate:L-ornithine carbamoyltransferase | H(+) + L-citrulline zwitterion + phosphate <-> L-ornithinium(1+) + carbamoyl phosphate(2-) | intracellular | 2.1.3.3 | MetaCyc_GHE0_582_MONOMER | -
MNXR1064_i: ATP:carbamate phosphotransferase | 2 H(+) + carbamoyl phosphate(2-) + ADP <-> CO(2) + NH4(+) + ATP | intracellular | 2.7.2.2 | - | -
MNXR484_i: S-adenosyl-L-methionine carboxy-lyase [(5-deoxy-5-adenosyl)(3-aminopropyl)methylsulfonium-forming] | H(+) + S-adenosyl-L-methionine <-> CO(2) + S-adenosylmethioninaminium | intracellular | 4.1.1.50 | Lferr_0336 or MetaCyc_GHE0_338_MONOMER | -
MNXR4892_i: S-adenosylmethioninamine:putrescine 3-aminopropyltransferase | H(+) + spermidine(3+) + 5'-S-methyl-5'-thioadenosine <-> putrescine + S-adenosylmethioninaminium | intracellular | 2.5.1.16 | Lferr_0321 or Lferr_0335 or Lferr_1819 or MetaCyc_GHE0_337_MONOMER | -
MNXR4895_i: S-adenosylmethioninamine:spermidine 3-aminopropyltransferase | H(+) + 5'-S-methyl-5'-thioadenosine + spermine(4+) <-> spermidine(3+) + S-adenosylmethioninaminium | intracellular | 2.5.1.16, 2.5.1.22 | Lferr_0321 or Lferr_0335 or Lferr_1819 or MetaCyc_GHE0_337_MONOMER | -
MNXR6619_i: N-Carbamoylputrescine amidohydrolase | 2 H(+) + N-carbamoylputrescinium(1+) + H2O <-> putrescine + CO(2) + NH4(+) | intracellular | 3.5.1.53 | Lferr_2154 or MetaCyc_GHE0_2196_MONOMER | -
MNXR778_i: L-arginine carboxy-lyase (agmatine-forming) | H(+) + L-argininium(1+) <-> CO(2) + agmatinium(2+) | intracellular | 4.1.1.19 | Lferr_1186 or MetaCyc_GHE0_1210_MONOMER | -
MNXR6639_i: Agmatine iminohydrolase | H2O + agmatinium(2+) <-> N-carbamoylputrescinium(1+) + NH4(+) | intracellular | 3.5.3.12 | MetaCyc_GHE0_1869_MONOMER | -
MNXR32746_i: L-Glutamine amidohydrolase | H2O + L-glutamine zwitterion <-> NH4(+) + L-glutamate | intracellular | 1.4.1.13, 1.4.7.1, 3.5.1.2, 3.5.1.38, 4.3.3.6, 6.3.5.4, 6.3.5.5 | Lferr_0626 or MetaCyc_GHE0_804_MONOMER or MetaCyc_GHE0_805_MONOMER or MetaCyc_GHE0_893_MONOMER or MetaCyc_GHE0_894_MONOMER | -
MNXR32778_i: ATP:L-glutamate 5-phosphotransferase | ATP + L-glutamate <-> L-gamma-glutamyl phosphate(2-) + ADP | intracellular | 2.7.2.11 | Lferr_0459 or Lferr_1460 or Lferr_2088 or MetaCyc_GHE0_1925_MONOMER or MetaCyc_GHE0_462_MONOMER or MetaCyc_GHE0_1485_MONOMER or MetaCyc_GHE0_2130_MONOMER | -
MNXR2454_i: L-glutamate-5-semialdehyde:NADP+ 5-oxidoreductase (phosphorylating) | H(+) + L-gamma-glutamyl phosphate(2-) + NADPH <-> L-glutamic 5-semialdehyde zwitterion + NADP(+) + phosphate | intracellular | 1.2.1.41 | Lferr_0615 or MetaCyc_GHE0_628_MONOMER | -
MNXR2453_i: R03314 | H(+) + H2O + (S)-1-pyrroline-5-carboxylate <-> L-glutamic 5-semialdehyde zwitterion | intracellular | - | - | -
MNXR14923_i: 4-Aminobutyraldehyde:NAD+ oxidoreductase | H2O + 4-ammoniobutanal + NADP(+) <-> 2 H(+) + 4-aminobutanoate + NADPH | intracellular | 1.2.1.3 | Lferr_1790 | -
MNXR337_i: 4-aminobutanal:NAD+ 1-oxidoreductase | H2O + 4-ammoniobutanal + NAD(+) <-> 2 H(+) + NADH(2-) + 4-aminobutanoate | intracellular | 1.2.1.-, 1.2.1.19, 1.2.1.3 | Lferr_1790 | -
MNXR4062_i: L-Proline:NAD+ 5-oxidoreductase | H(+) + H(+) + NADH(2-) + (S)-1-pyrroline-5-carboxylate <-> L-proline + NAD(+) | intracellular | 1.5.1.2, 1.5.99.8 | Lferr_0439 | -
MNXR3011_i: trans-4-Hydroxy-L-proline:NAD+ 5-oxidoreductase | H(+) + H(+) + NADH(2-) + 1-pyrroline-3-hydroxy-5-carboxylate <-> NAD(+) + trans-4-hydroxy-L-proline zwitterion | intracellular | 1.5.1.12, 1.5.1.2 | Lferr_0439 | -
MNXR59472_i: trans-4-Hydroxy-L-proline:(acceptor) oxidoreductase | H(+) + FADH2 + 1-pyrroline-3-hydroxy-5-carboxylate <-> trans-4-hydroxy-L-proline zwitterion + FAD | intracellular | 1.5.-.-, 1.5.1.12, 1.5.99.8 | Lferr_0439 | -
MNXR3689_i: N4-Acetylaminobutanal:NAD+ oxidoreductase | 2 H(+) + NADH(2-) + 4-acetamidobutanoate <-> 4-acetamidobutanal + H2O + NAD(+) | intracellular | 1.2.1.3 | Lferr_1790 or MetaCyc_GHE0_1089_MONOMER or MetaCyc_GHE0_1286_MONOMER or MetaCyc_GHE0_1824_MONOMER | -
MNXR32818_i: L-glutamate:NAD+ oxidoreductase (deaminating) | H2O + NAD(+) + L-glutamate <-> H(+) + NADH(2-) + NH4(+) + 2-oxoglutarate | intracellular | 1.4.1.2, 1.4.1.3, 1.4.1.4 | Lferr_0877 or Lferr_0878 or Lferr_1687 | -
MNXR33333_i: L-Glutamate:NADP+ oxidoreductase (deaminating) | H2O + NADP(+) + L-glutamate <-> H(+) + NH4(+) + 2-oxoglutarate + NADPH | intracellular | 1.4.1.13, 1.4.1.2, 1.4.1.3, 1.4.1.4 | Lferr_0877 or Lferr_0878 or Lferr_1687 or MetaCyc_GHE0_893_MONOMER | -
MNXR32423_i: N2-succinyl-L-ornithine:2-oxoglutarate 5-aminotransferase | N(2)-succinyl-L-ornithinate(1-) + 2-oxoglutarate <-> N-succinyl-L-glutamic 5-semialdehyde(2-) + L-glutamate | intracellular | 2.6.1.81 | MetaCyc_GHE0_583_MONOMER | -
MNXR32394_i: N-succinyl-L-glutamate amidohydrolase | succinate(2-) + L-glutamate <-> N-(3-carboxylatopropanoyl)-L-glutamate(3-) + H2O | intracellular | 3.5.1.96 | - | -
MNXR4831_i: N-succinyl-L-glutamate 5-semialdehyde:NAD+ oxidoreductase | 2 H(+) + NADH(2-) + N-(3-carboxylatopropanoyl)-L-glutamate(3-) <-> N-succinyl-L-glutamic 5-semialdehyde(2-) + H2O + NAD(+) | intracellular | 1.2.1.71 | MetaCyc_GHE0_1089_MONOMER or MetaCyc_GHE0_1286_MONOMER | -
MNXR55041_i: 4-Guanidinobutanamide amidohydrolase | H2O + 4-guanidiniumylbutanamide(1+) <-> 4-guanidinobutanoic acid zwitterion + NH4(+) | intracellular | 3.5.1.4 | MetaCyc_GHE0_1803_MONOMER | -
MNXR4763_i: N2-succinyl-L-arginine iminohydrolase (decarboxylating) | 2 H(+) + N(2)-(3-carboxylatopropionyl)-L-arginine(1-) + 2 H2O <-> N(2)-succinyl-L-ornithinate(1-) + CO(2) + 2 NH4(+) | intracellular | 2.6.1.69, 3.5.3.23 | - | -
MNXR5599_i: L-Arginine:oxygen 2-oxidoreductase (decarboxylating) | dioxygen + L-argininium(1+) <-> CO(2) + H2O + 4-guanidiniumylbutanamide(1+) | intracellular | 1.13.12.1 | MetaCyc_GHE0_1210_MONOMER | -
MNXR6370_i: Carbon-dioxide:ammonia ligase (ADP-forming,carbamate-phosphorylating) | 3 H(+) + carbamoyl phosphate(2-) + 2 ADP + phosphate <-> CO(2) + NH4(+) + H2O + 2 ATP | intracellular | 6.3.4.16 | MetaCyc_GHE0_804_MONOMER or MetaCyc_GHE0_805_MONOMER | -
MNXR681_i: urea-1-carboxylate amidohydrolase | 3 H(+) + urea-1-carboxylate + H2O <-> 2 CO(2) + 2 NH4(+) | intracellular | 3.5.1.54 | - | -
MNXR56693_i: L-proline:(acceptor) oxidoreductase | H(+) + AH2 + (S)-1-pyrroline-5-carboxylate <-> L-proline + an oxidized electron acceptor | intracellular | 1.5.99.8 | Lferr_0439 | -
MNXR7577_i: L-Arginine,NADPH:oxygen oxidoreductase (nitric-oxide-forming) | 4 H2O + 2 L-citrulline zwitterion + 2 nitric oxide + 3 NADP(+) <-> H(+) + 4 dioxygen + 3 NADPH + 2 L-argininium(1+) | intracellular | 1.14.13.165, 1.14.13.39 | MetaCyc_GHE0_2775_MONOMER | -
MNXR782_i: 2-(Nomega-L-arginino)succinate arginine-lyase (fumarate-forming) | L-argininium(1+) + fumarate(2-) <-> (N(omega)-L-arginino)succinate(1-) | intracellular | 4.3.2.1 | Lferr_2875 or MetaCyc_GHE0_2930_MONOMER | -
MNXR783_i: L-Citrulline:L-aspartate ligase (AMP-forming) | H(+) + diphosphate(3-) + AMP + (N(omega)-L-arginino)succinate(1-) <-> L-citrulline zwitterion + ATP + L-aspartate(1-) | intracellular | 6.3.4.5 | Lferr_0568 or MetaCyc_GHE0_581_MONOMER | -
MNXR55775_i: N-(omega)-Hydroxyarginine,NADPH:oxygen oxidoreductase (nitric-oxide-forming) | H(+) + 2 H2O + 2 L-citrulline zwitterion + 2 nitric oxide + NADP(+) <-> 2 H(+) + 2 N(omega)-hydroxyarginine + 2 dioxygen + NADPH | intracellular | 1.14.13.165, 1.14.13.39 | MetaCyc_GHE0_2775_MONOMER | -
MNXR55774_i: L-Arginine,NADPH:oxygen oxidoreductase (N-(omega)-hydroxyarginine-forming) | H(+) + dioxygen + NADPH + L-argininium(1+) <-> H(+) + N(omega)-hydroxyarginine + H2O + NADP(+) | intracellular | 1.14.13.165, 1.14.13.39 | MetaCyc_GHE0_2775_MONOMER | -
MNXR382_i: ATP:N-acetyl-L-glutamate 5-phosphotransferase | ATP + N-acetyl-L-glutamate(2-) <-> N-acetyl-L-gamma-glutamyl phosphate(3-) + ADP | intracellular | 2.7.2.8 | Lferr_0433 or MetaCyc_GHE0_436_MONOMER | -

Genes: Lferr_0568, MetaCyc_GHE0_581_MONOMER, Lferr_2875, MetaCyc_GHE0_2930_MONOMER, Lferr_0626, MetaCyc_GHE0_639_MONOMER, Lferr_0321, Lferr_0335, Lferr_1819, MetaCyc_GHE0_337_MONOMER, Lferr_0336, MetaCyc_GHE0_338_MONOMER, Lferr_0402, Lferr_0813, MetaCyc_GHE0_405_MONOMER, MetaCyc_GHE0_829_MONOMER, Lferr_0433, MetaCyc_GHE0_436_MONOMER, Lferr_2679, MetaCyc_GHE0_2729_MONOMER, Lferr_0570, MetaCyc_GHE0_583_MONOMER, Lferr_0439, MetaCyc_GHE0_442_MONOMER, Lferr_2737, Lferr_1687, Lferr_1186, MetaCyc_GHE0_1210_MONOMER, Lferr_2154, MetaCyc_GHE0_2196_MONOMER, Lferr_0459, Lferr_1460, Lferr_2088, MetaCyc_GHE0_1925_MONOMER, MetaCyc_GHE0_462_MONOMER, MetaCyc_GHE0_1485_MONOMER, MetaCyc_GHE0_2130_MONOMER, Lferr_0615, MetaCyc_GHE0_628_MONOMER, Lferr_1790, MetaCyc_GHE0_1089_MONOMER, MetaCyc_GHE0_1286_MONOMER, MetaCyc_GHE0_1824_MONOMER, MetaCyc_GHE0_804_MONOMER, MetaCyc_GHE0_805_MONOMER, MetaCyc_GHE0_893_MONOMER, MetaCyc_GHE0_894_MONOMER, MetaCyc_GHE0_498_MONOMER, Lferr_0877, Lferr_0878, MetaCyc_GHE0_2775_MONOMER, MetaCyc_GHE0_1869_MONOMER, MetaCyc_GHE0_1803_MONOMER, MetaCyc_GHE0_582_MONOMER